Cardiolipin Biosynthesis CL(i-12:0/i-15:0/i-13:0/i-24:0) (SMP0052175, PW053083)

Organism: Homo sapiens
Category: Disease

Summary:
Cardiolipin (CL) is an important component of the inner mitochondrial membrane where it constitutes about 20% of the total lipid composition. It is essential for the optimal function of numerous enzymes that are involved in mitochondrial energy metabolism. (Wikipedia) Cardiolipin biosynthesis occurs mainly in the mitochondria, but there also exists an alternative synthesis route for CDP-diacylglycerol that takes place in the endoplasmic reticulum. This second route may supplement this pathway. All membrane-localized enzymes are coloured dark green in the image. First, dihydroxyacetone phosphate (or glycerone phosphate) from glycolysis is used by the cytosolic enzyme glycerol-3-phosphate dehydrogenase [NAD(+)] to synthesize sn-glycerol 3-phosphate. Second, the mitochondrial outer membrane enzyme glycerol-3-phosphate acyltransferase esterifies an acyl-group to the sn-1 position of sn-glycerol 3-phosphate to form 1-acyl-sn-glycerol 3-phosphate (lysophosphatidic acid or LPA). Third, the enzyme 1-acyl-sn-glycerol-3-phosphate acyltransferase converts LPA into phosphatidic acid (PA or 1,2-diacyl-sn-glycerol 3-phosphate) by esterifying an acyl-group to the sn-2 position of the glycerol backbone. PA is then transferred to the inner mitochondrial membrane to continue cardiolipin synthesis. Fourth, magnesium-dependent phosphatidate cytidylyltransferase catalyzes the conversion of PA into CDP-diacylglycerol. Fifth, CDP-diacylglycerol--glycerol-3-phosphate 3-phosphatidyltransferase synthesizes phosphatidylglycerophosphate (PGP). Sixth, phosphatidylglycerophosphatase and protein-tyrosine phosphatase dephosphorylates PGP to form phosphatidylglycerol (PG). Last, cardiolipin synthase catalyzes the synthesis of cardiolipin by transferring a phosphatidyl group from a second CDP-diacylglycerol to PG. It requires a divalent metal cation cofactor. Newly synthesized cardiolipins undergo remodeling, a process carried out by the enzyme tafazzin. A mutated tafazzin gene disrupts this post-synthetic remodeling and causes Barth syndrome (BTHS), an X-linked human disease (PMID: 16973164). BTHS patients seem to lack acyl specificity and consequently, many potential cardiolipin species can exist (PMID: 16226238).

Proteins:
Phosphatidate cytidylyltransferase 2 (CDS2, O95674); Cardiolipin synthase (CRLS1, Q9UJA2); CDP-diacylglycerol--glycerol-3-phosphate 3-phosphatidyltransferase, mitochondrial (PGS1, Q32NB8); Glycerol-3-phosphate acyltransferase 1, mitochondrial (GPAM, Q9HCL2); Glycerol-3-phosphate dehydrogenase [NAD(+)], cytoplasmic (GPD1, P21695); Phosphatidylglycerophosphatase and protein-tyrosine phosphatase 1 (PTPMT1, Q8WUK0); 1-acyl-sn-glycerol-3-phosphate acyltransferase epsilon (AGPAT5, Q9NUQ2)

Metabolites:
CDP-DG(i-12:0/i-15:0); CDP-DG(i-13:0/i-24:0); CL(i-12:0/i-15:0/i-13:0/i-24:0); Coenzyme A; Cytidine monophosphate; Cytidine triphosphate; Dihydroxyacetone phosphate; Glycerol 3-phosphate; Hydrogen Ion; Isododecanoyl-CoA; Isopentadecanoyl-CoA; LPA(i-12:0/0:0); NAD; NADH; PA(i-12:0/i-15:0); PG(i-12:0/i-15:0); PGP(i-12:0/i-15:0); Phosphate; Pyrophosphate; Water

Steps:
1. NADH + Dihydroxyacetone phosphate + Hydrogen Ion => NAD + Glycerol 3-phosphate; catalyst: Glycerol-3-phosphate dehydrogenase [NAD(+)], cytoplasmic (GPD1)
2. Isododecanoyl-CoA + Glycerol 3-phosphate => Coenzyme A + LPA(i-12:0/0:0); catalyst: Glycerol-3-phosphate acyltransferase 1, mitochondrial (GPAM)
3. LPA(i-12:0/0:0) + Isopentadecanoyl-CoA => Coenzyme A + PA(i-12:0/i-15:0); catalyst: 1-acyl-sn-glycerol-3-phosphate acyltransferase epsilon (AGPAT5)
4. Cytidine triphosphate + PA(i-12:0/i-15:0) => Pyrophosphate + CDP-DG(i-12:0/i-15:0); catalyst: Phosphatidate cytidylyltransferase 2 (CDS2); EC 2.7.7.41
5. Glycerol 3-phosphate + CDP-DG(i-12:0/i-15:0) => PGP(i-12:0/i-15:0) + Cytidine monophosphate; catalyst: CDP-diacylglycerol--glycerol-3-phosphate 3-phosphatidyltransferase, mitochondrial (PGS1); EC 2.7.8.5
6. PGP(i-12:0/i-15:0) + Water => PG(i-12:0/i-15:0) + Phosphate; catalyst: Phosphatidylglycerophosphatase and protein-tyrosine phosphatase 1 (PTPMT1)
7. CDP-DG(i-13:0/i-24:0) + PG(i-12:0/i-15:0) => Cytidine monophosphate + CL(i-12:0/i-15:0/i-13:0/i-24:0); catalyst: Cardiolipin synthase (CRLS1)

Linked pathways:
Glycolysis via Dihydroxyacetone phosphate

References:
PMID 16678169, PMID 21173190, PMID 22409430, PMID 18238778, PMID 16460752, PMID 24549054, PMID 7772607, PMID 14702039, PMID 17974005